One subsystem of 278197.12 (emmamglass/ProbioticsAndWomensHealth), a genome-scale metabolic model of Pediococcus pentosaceus ATCC 25745: 8 reactions and 3 genes.
The model file names no subsystems; reactions are grouped by the subsystem or pathway that their identifiers have in BiGG, VMH, KEGG or MetaCyc, so a group may be only a fragment of its pathway.
Gene identifiers with a prefix, such as cyb:CYB_0112, appear to be sequence matches in KEGG and can belong to other species.

1. Palmitoyl-Coa Deacylase, EC 3.1.2.2, 3.1.2.22
   H2O + Palmitoyl-CoA => CoA + H+ + Palmitate  (cytosol)
   Genes: cyb:CYB_0112 or vbc:C5Q97_20690

2. Enoyl-Coa Hydratase (C8:0), EC 4.2.1.17, 4.2.1.74
   (S)-Hydroxyoctanoyl-CoA <=> (2E)-Octenoyl-CoA + H2O  (cytosol)
   Genes: dex:HWD60_13890

3. Enoyl-Coa Hydratase (C6:0), EC 4.2.1.-, 4.2.1.17, 4.2.1.74
   (S)-Hydroxyhexanoyl-CoA <=> (2E)-Hexenoyl-CoA + H2O  (cytosol)
   Genes: dex:HWD60_13890

4. Enoyl-Coa Hydratase (C14:0), EC 4.2.1.17, 4.2.1.74
   (S)-3-Hydroxytetradecanoyl-CoA <=> (2E)-Tetradecenoyl-CoA + H2O  (cytosol)
   Genes: dex:HWD60_13890

5. Enoyl-Coa Hydratase (C12:0), EC 4.2.1.17, 4.2.1.74
   (S)-3-Hydroxydodecanoyl-CoA <=> (2E)-Dodecenoyl-CoA + H2O  (cytosol)
   Genes: dex:HWD60_13890

6. Enoyl-Coa Hydratase (C10:0), EC 4.2.1.17, 4.2.1.74
   (S)-Hydroxydecanoyl-CoA <=> (2E)-Decenoyl-CoA + H2O  (cytosol)
   Genes: dex:HWD60_13890

7. (3S)-3-Hydroxyacyl-CoA hydro-lyase, EC 4.2.1.-, 4.2.1.134, 4.2.1.17
   (S)-3-Hydroxyacyl-CoA <=> trans-2-Enoyl-CoA + H2O  (cytosol)
   Genes: dex:HWD60_13890

8. Enoyl-Coa Hydratase (C16:0), EC 4.2.1.17, 4.2.1.74
   (S)-3-Hydroxyhexadecanoyl-CoA <=> (2E)-Hexadecenoyl-CoA + H2O  (cytosol)
   Genes: dex:HWD60_13890

Genes: cyb:CYB_0112, vbc:C5Q97_20690, dex:HWD60_13890

Subsystem: Fatty acid elongation